One subsystem of Path2Models BMID000000141013, a genome-scale metabolic model of Yersinia pestis bv. Antiqua (strain Antiqua): 21 reactions and 29 genes.
The model assigns no subsystems; reactions are grouped by the KEGG pathway of their KEGG reaction, so a group may be only a fragment of its pathway. Arrows are two-way because the pipeline did not curate directions.

1. Succinate-semialdehyde:NADP+ oxidoreductase, EC 1.2.1.16, 1.2.1.79
   2 H(+) + succinate(2-) + NADPH ⇌ 4-oxobutanoate + H2O + NADP(+)  (intracellular)
   Genes: YPA_1008 or YPA_3700 or MetaCyc_GHZU_3791_MONOMER or MetaCyc_GHZU_1175_MONOMER or MetaCyc_GHZU_1047_MONOMER
   KEGG R00714

2. 5-carboxymethyl-2-hydroxymuconic-semialdehyde:NADP+ oxidoreductase, EC 1.1.1.312, 1.2.1.45
   H(+) + H(+) + (3E)-5-oxopent-3-ene-1,2,5-tricarboxylate + NADPH ⇌ 5-Carboxymethyl-2-hydroxymuconic semialdehyde + H2O + NADP(+)  (intracellular)
   Genes: YPA_1135
   KEGG R04419

3. 3,4-Dihydroxyphenylacetate:oxygen 2,3-oxidoreductase (decyclizing), EC 1.13.11.15
   H(+) + 5-Carboxymethyl-2-hydroxymuconic semialdehyde ⇌ dioxygen + (3,4-dihydroxyphenyl)acetate  (intracellular)
   Genes: YPA_1136 or MetaCyc_GHZU_1176_MONOMER
   KEGG R03303

4. 4-hydroxyphenylacetate,NADH:oxygen oxidoreductase (3-hydroxylating), EC 1.14.14.9
   H2O + (3,4-dihydroxyphenyl)acetate + NAD(+) ⇌ H(+) + NADH(2-) + dioxygen + 4-hydroxyphenylacetate  (intracellular)
   Genes: YPA_1141 or YPA_1142
   KEGG R02698

5. Succinate-semialdehyde:NAD+ oxidoreductase, EC 1.2.1.16, 1.2.1.24
   2 H(+) + NADH(2-) + succinate(2-) ⇌ 4-oxobutanoate + H2O + NAD(+)  (intracellular)
   Genes: YPA_1008 or YPA_3700 or MetaCyc_GHZU_1047_MONOMER
   KEGG R00713

6. 3,4-dihydroxyphenylethyleneglycol:NAD+ oxidoreductase, EC 1.1.1.1
   3,4-dihydroxyphenylethyleneglycol + NAD(+) ⇌ H(+) + NADH(2-) + 3,4-dihydroxymandelaldehyde  (intracellular)
   Genes: YPA_0797 or YPA_1537 or MetaCyc_GHZU_831_MONOMER or MetaCyc_GHZU_1585_MONOMER or MetaCyc_GHZU_4050_MONOMER or MetaCyc_GHZU_4053_MONOMER
   KEGG R04880

7. 3-Hydroxyphenylacetate,NADH:oxygen oxidoreductase (3-hydroxylating), EC 1.14.14.9
   H2O + (3,4-dihydroxyphenyl)acetate + NAD(+) ⇌ H(+) + NADH(2-) + 3-hydroxyphenylacetate + dioxygen  (intracellular)
   Genes: YPA_1141 or YPA_1142
   KEGG R03299

8. 5-carboxymethyl-2-hydroxymuconic-semialdehyde:NAD+ oxidoreductase, EC 1.1.1.312, 1.2.1.45, 1.2.1.60
   2 H(+) + NADH(2-) + (3E)-5-oxopent-3-ene-1,2,5-tricarboxylate ⇌ 5-Carboxymethyl-2-hydroxymuconic semialdehyde + H2O + NAD(+)  (intracellular)
   Genes: YPA_1135 or MetaCyc_GHZU_1175_MONOMER
   KEGG R04418

9. 4-Hydroxyphenylethanol:NAD+ oxidoreductase, EC 1.1.1.1, 1.1.1.90
   H(+) + NADH(2-) + (4-hydroxyphenyl)acetaldehyde ⇌ 2-(4-hydroxyphenyl)ethanol + NAD(+)  (intracellular)
   Genes: MetaCyc_GHZU_831_MONOMER or MetaCyc_GHZU_1585_MONOMER or MetaCyc_GHZU_4050_MONOMER or MetaCyc_GHZU_4053_MONOMER
   KEGG R04304

10. L-Tyrosine:oxygen oxidoreductase (deaminating), EC 1.4.3.2
   H(+) + H2O + dioxygen + L-tyrosine zwitterion ⇌ H(+) + NH4(+) + 3-(4-hydroxyphenyl)pyruvate + hydrogen peroxide  (intracellular)
   Genes: YPA_0704 or YPA_0843 or YPA_3963
   KEGG R00729

11. L-tyrosine:2-oxoglutarate aminotransferase, EC 2.6.1.1, 2.6.1.5, 2.6.1.57, 2.6.1.9
   2-oxoglutarate + L-tyrosine zwitterion ⇌ 3-(4-hydroxyphenyl)pyruvate + L-glutamate  (intracellular)
   Genes: YPA_0704 or YPA_0843 or YPA_3963
   KEGG R00734

12. L-tyrosine:pyruvate aminotransferase, EC 2.6.1.58
   pyruvate + L-tyrosine zwitterion ⇌ 3-(4-hydroxyphenyl)pyruvate + L-alanine zwitterion  (intracellular)
   Genes: YPA_0704 or YPA_0843 or YPA_3963
   KEGG R09254

13. 4-hydroxy-2-oxo-heptandioate succinate semialdehyde-lyase (pyruvate-forming), EC 4.1.2.-, 4.1.2.n4
   4-oxobutanoate + pyruvate ⇌ 4-hydroxy-2-ketopimelate  (intracellular)
   Genes: YPA_1139 or MetaCyc_GHZU_1179_MONOMER
   KEGG R01645, R01647

14. R04895, EC 4.2.1.-
   2-oxohept-3-enedioate + H2O ⇌ 4-hydroxy-2-ketopimelate  (intracellular)
   Genes: YPA_1138 or MetaCyc_GHZU_1178_MONOMER
   KEGG R04895, R06897

15. R04131, EC 4.2.1.-
   H2O + 2-Oxohept-3-enedioate ⇌ 4-hydroxy-2-ketopimelate  (intracellular)
   Genes: YPA_1138
   KEGG R04131, R04132

16. 3,4-Dihydroxy-L-phenylalanine carboxy-lyase, EC 4.1.1.25, 4.1.1.28
   H(+) + L-dopa zwitterion ⇌ CO(2) + dopamine  (intracellular)
   Genes: YPA_0905 or MetaCyc_GHZU_940_MONOMER
   KEGG R02080

17. L-tyrosine carboxy-lyase (tyramine-forming), EC 4.1.1.25, 4.1.1.28
   H(+) + L-tyrosine zwitterion ⇌ CO(2) + tyramine  (intracellular)
   Genes: YPA_0905
   KEGG R00736

18. 5-oxopent-3-ene-1,2,5-tricarboxylate carboxy-lyase, EC 4.1.1.68
   H(+) + 5-Carboxy-2-oxohept-3-enedioate ⇌ CO(2) + 2-oxohept-3-enedioate  (intracellular)
   Genes: YPA_1133 or YPA_1134
   KEGG R04380

19. R04134, EC 5.3.3.-
   2-oxohept-3-enedioate ⇌ 2-Oxohept-3-enedioate  (intracellular)
   Genes: YPA_1133 or YPA_1134
   KEGG R04134

20. R04777, EC 2.3.1.-
   H(+) + CoA + p-Hydroxyphenylacetylglycine ⇌ glycine + 4-Hydroxyphenylacetyl-CoA  (intracellular)
   Genes: YPA_3426
   KEGG R04777

21. 5-Carboxymethyl-2-hydroxymuconate delta2,delta4-2-oxo,delta3-isomerase, EC 5.3.3.10
   (3E)-5-oxopent-3-ene-1,2,5-tricarboxylate ⇌ 5-Carboxy-2-oxohept-3-enedioate  (intracellular)
   Genes: YPA_1137
   KEGG R04379

Genes: YPA_1008, YPA_3700, MetaCyc_GHZU_1047_MONOMER, MetaCyc_GHZU_3791_MONOMER, MetaCyc_GHZU_1175_MONOMER, YPA_0797, YPA_1537, MetaCyc_GHZU_831_MONOMER, MetaCyc_GHZU_1585_MONOMER, MetaCyc_GHZU_4050_MONOMER, MetaCyc_GHZU_4053_MONOMER, YPA_0905, MetaCyc_GHZU_940_MONOMER, YPA_1136, MetaCyc_GHZU_1176_MONOMER, YPA_1141, YPA_1142, YPA_0704, YPA_0843, YPA_3963, YPA_3426, YPA_1137, YPA_1133, YPA_1134, YPA_1138, MetaCyc_GHZU_1178_MONOMER, YPA_1139, MetaCyc_GHZU_1179_MONOMER, YPA_1135

Subsystem: Tyrosine metabolism